One subsystem of HOP62 (SysBioChalmers/EnzymeConstrained_humanModels), a genome-scale metabolic model of Homo sapiens: 375 reactions and 58 genes (part 1 of 3).

1. Transport into the Mitochondria (Carnitine)
   ocosatetraenoylcarnitine [cytosol] <=> ocosatetraenoylcarnitine [mitochondria]
   Genes: SLC25A20

2. Aldehyde Dehydrogenase (Pristanal, NAD)
   H2O + NAD+ + 2(S)-pristanal => 2 H+ + NADH + pristanic acid  (cytosol)
   Genes: ALDH3A2
   Evidence: PMID 11591435, 8528251

3. Fatty-Acid- Coenzyme A Ligase, EC 6.2.1.3
   ATP + CoA + pristanic acid => AMP + PPi + Pristanoyl Coenzyme A  (cytosol)
   Genes: SLC27A2
   Evidence: PMID 11591435

4. Transport into the Mitochondria (Carnitine)
   eicosanoylcarnitine [cytosol] <=> eicosanoylcarnitine [mitochondria]
   Genes: SLC25A20

5. C160 Transport into the Mitochondria
   L-palmitoylcarnitine [cytosol] <=> L-palmitoylcarnitine [mitochondria]
   Genes: SLC25A20
   Evidence: PMID 14598172

6. C161 Transport into the Mitochondria, EC 2.3.1.21
   palmitoleoyl-carnitine [cytosol] <=> palmitoleoyl-carnitine [mitochondria]
   Genes: SLC25A20

7. C180 Transport into the Mitochondria
   stearoylcarnitine [cytosol] <=> stearoylcarnitine [mitochondria]
   Genes: SLC25A20
   Evidence: PMID 14598172

8. Transport of Octadecenoyl Coenzyme A into Mitochondrial Matrix, EC 2.3.1.21
   L-carnitine + oleoyl-CoA <=> CoA + octadecenoylcarnitine(5)  (cytosol)
   Genes: CPT1A or CPT1B
   Evidence: PMID 1988962

9. C181 Transport into the Mitochondria, EC 2.3.1.21
   octadecenoylcarnitine(5) [cytosol] <=> octadecenoylcarnitine(5) [mitochondria]
   Genes: SLC25A20
   Evidence: PMID 14598172

10. Transport of Octadecenoyl Coenzyme A into Mitochondrial Matrix, EC 2.3.1.21
   CoA + octadecenoylcarnitine(5) <=> L-carnitine + oleoyl-CoA  (mitochondria)
   Genes: CPT2
   Evidence: PMID 1528846, 1988962

11. C161 Transport into the Mitochondria, EC 2.3.1.21
   CoA + hexadecenoylcarnitine(9) <=> (2E)-hexadecenoyl-CoA + L-carnitine  (mitochondria)
   Genes: CPT2

12. Beta Oxidation Fatty Acid, EC 4.2.1.74
   (2E)-hexadecenoyl-CoA + 4 CoA + 3 FAD + 4 H2O + 4 NAD+ => 4 acetyl-CoA + 3 FADH2 + 4 H+ + 4 NADH + octanoyl-CoA  (mitochondria)
   Genes: ACADM or ACADS

13. Acetyl Coenzyme A C-Acyltransferase, EC 2.3.1.16
   CoA + 3-Oxo-Cis-8-Tetradecenoyl Coenzyme A <=> acetyl-CoA + Cis-6-Dodecenoyl Coenzyme A  (mitochondria)
   Genes: HADHA or HADHB or ACAA2
   Evidence: PMID 10407780, 7775433

14. Acyl Coenzyme A Oxidase, EC 1.3.3.6
   O2 + Cis-6-Dodecenoyl Coenzyme A => H2O2 + trans,cis-lauro-2,6-dienoyl-CoA  (mitochondria)
   Genes: ACOX1
   Evidence: PMID 11356164, 7775433

15. Beta Oxidation of Med/Long Chain Fatty Acid, EC 1.3.99.3
   3 CoA + 3 FAD + 3 H2O + 3 NAD+ + octanoyl-CoA => 4 acetyl-CoA + 3 FADH2 + 3 H+ + 3 NADH  (mitochondria)
   Genes: ACADM or ACADS
   Evidence: PMID 2565344, 3035565

16. Trans-Oct-2-Enoyl Coenzyme A Reductase, EC 1.3.1.38
   NADP+ + octanoyl-CoA <=> (2E)-octenoyl-CoA + H+ + NADPH  (mitochondria)
   Genes: PECR or MECR
   Evidence: PMID 12654921

17. Acyl-CoA Oxidase, EC 1.3.3.6
   octanoyl-CoA + ubiquinone => (2E)-octenoyl-CoA + ubiquinol  (mitochondria)
   Genes: ACOX3 or ACOX1
   Evidence: PMID 17603022, 1774065, 3597357, 6240978, 7876265

18. Fatty Acid Beta Oxidation (C8->C6), Mitochondrial
   CoA + FAD + H2O + NAD+ + octanoyl-CoA => acetyl-CoA + FADH2 + H+ + hexanoyl-CoA + NADH  (mitochondria)
   Genes: ACADM and ECHS1 and HADH and ACAA2
   Evidence: PMID 20195903, 20490924

19. Trans-Hex-2-Enoyl Coenzyme A Reductase, EC 1.3.1.38
   (2E)-hexenoyl-CoA + H+ + NADPH <=> hexanoyl-CoA + NADP+  (mitochondria)
   Genes: PECR or MECR
   Evidence: PMID 12654921

20. Acyl-CoA Oxidase, EC 1.3.3.6
   hexanoyl-CoA + ubiquinone => (2E)-hexenoyl-CoA + ubiquinol  (mitochondria)
   Genes: ACOX3 or ACOX1
   Evidence: PMID 17603022, 1774065, 3597357, 6240978, 7876265

21. Fatty Acid Beta Oxidation (C6:1->C4:0), Mitochondrial
   (2E)-hexenoyl-CoA + CoA + H2O + NAD+ => acetyl-CoA + butyryl-CoA + H+ + NADH  (mitochondria)
   Genes: ECHS1 and HADH and ACAA2
   Evidence: PMID 20195903, 20490924

22. Fatty Acid Beta Oxidation (C4->C2), Mitochondrial
   butyryl-CoA + CoA + FAD + H2O + NAD+ => 2 acetyl-CoA + FADH2 + H+ + NADH  (mitochondria)
   Genes: ACADS and ECHS1 and HADH and ACAA2
   Evidence: PMID 20195903, 20490924

23. Fatty Acid Beta Oxidation (C6->C4), Mitochondrial
   CoA + FAD + H2O + hexanoyl-CoA + NAD+ => acetyl-CoA + butyryl-CoA + FADH2 + H+ + NADH  (mitochondria)
   Genes: ACADM and ECHS1 and HADH and ACAA2
   Evidence: PMID 20195903, 20490924

24. Trans-Hexadec-2-Enoyl Coenzyme A Reductase, EC 1.3.1.38
   NADP+ + palmitoyl-CoA <=> (2E)-hexadecenoyl-CoA + H+ + NADPH  (mitochondria)
   Genes: PECR or MECR
   Evidence: PMID 12654921

25. Carnitine Transferase, EC 2.6.1.1
   (9E)-octadecenoylcarnitine + CoA <=> (2E)-octadecenoyl-CoA + L-carnitine  (mitochondria)
   Genes: CPT2

26. Beta Oxidation Fatty Acid, EC 4.2.1.74
   (2E)-octadecenoyl-CoA + 5 CoA + 4 FAD + 5 H2O + 5 NAD+ => 5 acetyl-CoA + 4 FADH2 + 5 H+ + 5 NADH + octanoyl-CoA  (mitochondria)
   Genes: ACADM or ACADS

27. Carnitine Transferase
   CoA + Alpha-Linolenyl Carnitine <=> L-carnitine + linolenoyl-CoA  (mitochondria)
   Genes: CPT2

28. Carnitine Transferase
   CoA + (9Z,12Z,15Z,18Z,21Z)-tetracosapentaenoylcarnitine <=> L-carnitine + (9Z,12Z,15Z,18Z,21Z)-tetracosapentaenoyl-CoA  (mitochondria)
   Genes: CPT2

29. Carnitine Transferase
   CoA + (6Z,9Z,12Z,15Z,18Z)-tetracosapentaenoylcarnitine <=> L-carnitine + (6Z,9Z,12Z,15Z,18Z)-tetracosapentaenoyl-CoA  (mitochondria)
   Genes: CPT2

30. Carnitine Transferase, EC 3.6.1.15
   CoA + (9Z,12Z,15Z,18Z)-tetracosatetraenoylcarnitine <=> L-carnitine + (9Z,12Z,15Z,18Z)-tetracosatetraenoyl-CoA  (mitochondria)
   Genes: CPT2

31. Transport of 11-Octadecenoyl Carnitine into the Mitochondrial Matrix
   CoA + 11-Octadecenoyl Carnitine <=> L-carnitine + 11-Octadecenoyl Coenzyme A  (mitochondria)
   Genes: CPT2

32. Beta Oxidation Fatty Acid, EC 4.2.1.74
   5 CoA + 4 FAD + 5 H2O + 5 NAD+ + 11-Octadecenoyl Coenzyme A => 5 acetyl-CoA + 4 FADH2 + 5 H+ + 5 NADH + octanoyl-CoA  (mitochondria)
   Genes: ACADM or ACADS

33. Fatty Acid Beta Oxidation (C18:1->C16:1), Mitochondrial
   CoA + FAD + H2O + NAD+ + 11-Octadecenoyl Coenzyme A => acetyl-CoA + FADH2 + H+ + NADH + palmitoleoyl-CoA  (mitochondria)
   Genes: ACADVL and HADHA and HADHB
   Evidence: PMID 20195903, 20490924

34. Beta Oxidation Fatty Acid, EC 4.2.1.74
   4 CoA + 3 FAD + 4 H2O + 4 NAD+ + palmitoleoyl-CoA => 4 acetyl-CoA + 3 FADH2 + 4 H+ + 4 NADH + octanoyl-CoA  (mitochondria)
   Genes: ACADM or ACADS

35. Fatty Acid Beta Oxidation (C16:1->C14:1), Mitochondrial
   CoA + FAD + H2O + NAD+ + palmitoleoyl-CoA => acetyl-CoA + FADH2 + H+ + NADH + 7-Tetradecenoyl Coenzyme A  (mitochondria)
   Genes: ACADVL and HADHA and HADHB
   Evidence: PMID 20195903, 20490924

36. Fatty Acid Beta Oxidation (C14:1->C12:1), Mitochondrial
   CoA + FAD + H2O + NAD+ + 7-Tetradecenoyl Coenzyme A => acetyl-CoA + FADH2 + H+ + NADH + 5-Dodecenoyl Coenzyme A  (mitochondria)
   Genes: ACADVL and HADHA and HADHB
   Evidence: PMID 20195903, 20490924

37. Fatty Acid Beta Oxidation (C12:1->C10:1), Mitochondrial
   CoA + FAD + H2O + NAD+ + 5-Dodecenoyl Coenzyme A => acetyl-CoA + FADH2 + H+ + NADH + trans-3-decenoyl-CoA  (mitochondria)
   Genes: ACADM and ECHS1 and HADH and ACAA2
   Evidence: PMID 20195903, 20490924

38. Fatty Acid Beta Oxidation (C14:1->C14:1Oh), Mitochondrial
   FAD + H2O + 7-Tetradecenoyl Coenzyme A => FADH2 + 3-Hydroxy Tetradecenoyl-7 Coenzyme A  (mitochondria)
   Genes: ACADVL and HADHA
   Evidence: PMID 21281499

39. Transport of 3-Hydroxytetradecenoyl Coenzyme A from Mitochondria into Cytosol
   3-Hydroxy Tetradecenoyl-7 Coenzyme A [mitochondria] <=> 3-Hydroxy Tetradecenoyl-7 Coenzyme A [cytosol]
   Genes: DBI
   Evidence: PMID 20511713, 11859412, 16908521, 8001684

40. Production of 3-Hydroxytetradecenoyl Carnitine
   L-carnitine + 3-Hydroxy Tetradecenoyl-7 Coenzyme A <=> CoA + 3-Hydroxy Tetradecenoyl-7-Carnitine  (cytosol)
   Genes: CPT1A or CPT1B
   Evidence: PMID 21281499

41. Production of 3-Hydroxyhexadecenoylcoa
   FAD + H2O + palmitoleoyl-CoA => FADH2 + 3-Hydroxyhexadecenoyl Coenzyme A  (mitochondria)
   Genes: ACADVL and HADHA
   Evidence: PMID 9510849

42. Transport of 3-Hydroxyhexadecenoylcoa from Mitochondria into the Cytosol
   3-Hydroxyhexadecenoyl Coenzyme A [mitochondria] <=> 3-Hydroxyhexadecenoyl Coenzyme A [cytosol]
   Genes: DBI
   Evidence: PMID 20511713, 11859412, 16908521, 8001684

43. Production of 3-Hydroxyhexadecenoylcarnitine
   L-carnitine + 3-Hydroxyhexadecenoyl Coenzyme A <=> CoA + 3-Hydroxyhexadecenoylcarnitine  (cytosol)
   Genes: CPT1A or CPT1B

44. Beta Oxidation of Fatty Acid, EC 4.2.1.74
   5 CoA + 2 FAD + 5 H2O + linolenoyl-CoA + 5 NAD+ => 5 acetyl-CoA + 2 FADH2 + 5 H+ + 5 NADH + octanoyl-CoA  (mitochondria)
   Genes: ACADM or ACADS

45. Fatty Acid Beta Oxidation (C18:3->C16:3), Mitochondrial
   CoA + FAD + H2O + linolenoyl-CoA + NAD+ => acetyl-CoA + FADH2 + H+ + NADH + 7,10,13-Hexadecatrienoyl Coenzyme A  (mitochondria)
   Genes: ACADVL and HADHA and HADHB
   Evidence: PMID 20195903, 20490924

46. Fatty Acid Beta Oxidation (C16:3->C14:3), Mitochondrial
   CoA + FAD + H2O + NAD+ + 7,10,13-Hexadecatrienoyl Coenzyme A => acetyl-CoA + FADH2 + H+ + NADH + 5,8,11-Tetradecatrienoyl Coenzyme A  (mitochondria)
   Genes: ACADVL and HADHA and HADHB
   Evidence: PMID 20195903, 20490924

47. Fatty Acid Beta Oxidation (C14:3->C12:3), Mitochondrial
   CoA + FAD + H2O + NAD+ + 5,8,11-Tetradecatrienoyl Coenzyme A => acetyl-CoA + FADH2 + H+ + NADH + 3,6,9-Dodecatrienoyl Coenzyme A  (mitochondria)
   Genes: ACADVL and HADHA and HADHB
   Evidence: PMID 20195903, 20490924

48. Isomerization (C12:3), Mitochondrial
   3,6,9-Dodecatrienoyl Coenzyme A => 2,6,9-Dodecatrienoyl Coenzyme A  (mitochondria)
   Genes: ECI1

49. Fatty Acid Beta Oxidation (C12:3->C10:2), Mitochondrial
   CoA + H2O + NAD+ + 2,6,9-Dodecatrienoyl Coenzyme A => acetyl-CoA + H+ + NADH + 4,7-Decadienoyl Coenzyme A  (mitochondria)
   Genes: ECHS1 and HADH and ACAA2
   Evidence: PMID 20195903, 20490924

50. Fatty Acid Beta Oxidation (C10:2->C10:3), Mitochondrial
   FAD + 4,7-Decadienoyl Coenzyme A => FADH2 + 2,4,7-Decatrienoyl Coenzyme A  (mitochondria)
   Genes: ACADM
   Evidence: PMID 15337167

51. Fatty Acid Beta Oxidation (C10:3->C10:2), Mitochondrial
   H+ + NADPH + 2,4,7-Decatrienoyl Coenzyme A => NADP+ + 3,7-Decadienoyl Coenzyme A  (mitochondria)
   Genes: DECR1
   Evidence: PMID 7818482

52. Isomerization (C10:2), Mitochondrial
   3,7-Decadienoyl Coenzyme A => 2,7-Decadienoyl Coenzyme A  (mitochondria)
   Genes: ECI1

53. Fatty Acid Beta Oxidation (C10:2->C8:1), Mitochondrial
   CoA + H2O + NAD+ + 2,7-Decadienoyl Coenzyme A => acetyl-CoA + H+ + NADH + 5-Octenoyl Coenzyme A  (mitochondria)
   Genes: ECHS1 and HADH and ACAA2
   Evidence: PMID 20195903, 20490924

54. Fatty Acid Beta Oxidation (C8:1->C6:1), Mitochondrial
   CoA + FAD + H2O + NAD+ + 5-Octenoyl Coenzyme A => acetyl-CoA + FADH2 + H+ + NADH + 3-Hexenoyl Coenzyme A  (mitochondria)
   Genes: ACADM and ECHS1 and HADH and ACAA2
   Evidence: PMID 20195903, 20490924

55. Isomerization (C6:1), Mitochondrial
   3-Hexenoyl Coenzyme A => (2E)-hexenoyl-CoA  (mitochondria)
   Genes: ECI1

56. Hydrolysis of 7, 10, 13-Hexadecatrienoylcoa to 7, 10, 13-Hexadecatrienoic Acid, EC 3.1.2.2
   H2O + 7,10,13-Hexadecatrienoyl Coenzyme A => CoA + H+ + (Z,Z,Z)-7,10,13-Hexadecatrienoic Acid  (mitochondria)
   Genes: ACOT7 or ACOT8 or ACOT13 or ACOT2
   Evidence: PMID 11755680

57. Beta Oxidation Fatty Acid, EC 4.2.1.74
   5 CoA + 4 FAD + 5 H2O + 5 NAD+ + oleoyl-CoA => 5 acetyl-CoA + 4 FADH2 + 5 H+ + 5 NADH + octanoyl-CoA  (mitochondria)
   Genes: ACADM or ACADS

58. Arachidonic Acid Transport into the Mitochondria
   arachidonyl-carnitine [cytosol] <=> arachidonyl-carnitine [mitochondria]
   Genes: SLC25A20
   Evidence: PMID 14598172

59. Transport into the Mitochondria (Carnitine)
   (7Z,10Z,13Z,16Z,19Z)-docosapentaenoylcarnitine [cytosol] <=> (7Z,10Z,13Z,16Z,19Z)-docosapentaenoylcarnitine [mitochondria]
   Genes: SLC25A20

60. Transport into the Mitochondria (Carnitine), EC 3.5.4.12
   (4Z,7Z,10Z,13Z,16Z)-docosapentaenoylcarnitine [cytosol] <=> (4Z,7Z,10Z,13Z,16Z)-docosapentaenoylcarnitine [mitochondria]
   Genes: SLC25A20

61. Transport into the Mitochondria (Carnitine)
   eicosatrienoylcarnitine [cytosol] <=> eicosatrienoylcarnitine [mitochondria]
   Genes: SLC25A20

62. Transport of 8Z,11Z,14Z,17Z-Eicosatetraenoylcarnitine, Mitochondrial
   (8Z,11Z,14Z,17Z)-eicosatetraenoylcarnitine [cytosol] <=> (8Z,11Z,14Z,17Z)-eicosatetraenoylcarnitine [mitochondria]
   Genes: SLC25A20

63. Fatty-Acid- Coenzyme A Ligase, EC 6.2.1.3
   ATP + CoA + elaidate <=> (2E)-octadecenoyl-CoA + AMP + PPi  (cytosol)
   Genes: ACSL1
   Evidence: PMID 15292367

64. Carnitine O-Palmitoyltransferase, EC 2.3.1.21
   (2E)-octadecenoyl-CoA + L-carnitine <=> (9E)-octadecenoylcarnitine + CoA  (cytosol)
   Genes: CPT1A or CPT1B

65. Transport of (9E)-Octadecenoylcarnitine, Mitochondrial, EC 2.3.1.21
   (9E)-octadecenoylcarnitine [cytosol] <=> (9E)-octadecenoylcarnitine [mitochondria]
   Genes: SLC25A20

66. Fatty-Acid- Coenzyme A Ligase, EC 6.2.1.3
   ATP + CoA + Phytanate <=> AMP + phytanoyl-CoA + PPi  (cytosol)
   Genes: SLC27A2

67. Beta Oxidation of Long Chain Fatty Acid (Odd Chain), EC 1.3.99.3
   7 CoA + 7 FAD + 7 H2O + heptadecanoyl-CoA + 7 NAD+ => 7 acetyl-CoA + 7 FADH2 + 7 H+ + 7 NADH + propanoyl-CoA  (mitochondria)
   Genes: ACADM
   Evidence: PMID 2565344

68. Beta Oxidation of Fatty Acid, EC 4.2.1.74
   5 CoA + 3 FAD + 5 H2O + linoleoyl-CoA + 5 NAD+ => 5 acetyl-CoA + 3 FADH2 + 5 H+ + 5 NADH + octanoyl-CoA  (mitochondria)
   Genes: ACADM or ACADS

69. Beta Oxidation of Fatty Acid, EC 4.2.1.74
   (6Z,9Z)-octadecadienoyl-CoA + 5 CoA + 3 FAD + 5 H2O + 5 NAD+ => 5 acetyl-CoA + 3 FADH2 + 5 H+ + 5 NADH + octanoyl-CoA  (mitochondria)
   Genes: ACADM or ACADS

70. Beta Oxidation of Long Chain Fatty Acid, EC 4.2.1.74
   CoA + eicosanoyl-CoA + FAD + H2O + NAD+ => acetyl-CoA + FADH2 + H+ + NADH + stearoyl-CoA  (mitochondria)
   Genes: ACADM or ACADS

71. Beta Oxidation of Long Chain Fatty Acid, EC 1.3.99.3
   CoA + FAD + H2O + NAD+ + stearoyl-CoA => acetyl-CoA + FADH2 + H+ + NADH + palmitoyl-CoA  (mitochondria)
   Genes: ACADM or ACADS
   Evidence: PMID 2565344, 3035565

72. Beta Oxidation of Long Chain Fatty Acid, EC 1.3.99.3
   7 CoA + 7 FAD + 7 H2O + 7 NAD+ + palmitoyl-CoA => 8 acetyl-CoA + 7 FADH2 + 7 H+ + 7 NADH  (mitochondria)
   Genes: ACADM or ACADS
   Evidence: PMID 2565344, 3035565

73. Beta Oxidation of Long Chain Fatty Acid, EC 4.2.1.74
   4 CoA + 4 FAD + 4 H2O + 4 NAD+ + palmitoyl-CoA => 4 acetyl-CoA + 4 FADH2 + 4 H+ + 4 NADH + octanoyl-CoA  (mitochondria)
   Genes: ACADM or ACADS

74. Palmitoyl Coenzyme A:Oxygen 2-Oxidoreductase, EC 1.3.99.3
   palmitoyl-CoA + ubiquinone => (2E)-hexadecenoyl-CoA + ubiquinol  (mitochondria)
   Genes: ACADVL or ACOX3 or ACADM or ACOX1
   Evidence: PMID 17603022, 1774065, 3597357, 6240978, 7876265

75. Fatty Acid Beta Oxidation (C16->C14), Mitochondrial
   CoA + FAD + H2O + NAD+ + palmitoyl-CoA => acetyl-CoA + FADH2 + H+ + myristoyl-CoA + NADH  (mitochondria)
   Genes: ACADVL and HADHA and HADHB
   Evidence: PMID 20195903, 20490924

76. Beta Oxidation of Long Chain Fatty Acid, EC 1.3.99.3
   6 CoA + 6 FAD + 6 H2O + myristoyl-CoA + 6 NAD+ => 7 acetyl-CoA + 6 FADH2 + 6 H+ + 6 NADH  (mitochondria)
   Genes: ACADM or ACADS
   Evidence: PMID 2565344

77. Trans-Tetradec-2-Enoyl Coenzyme A Reductase, EC 1.3.1.38
   myristoyl-CoA + NADP+ <=> (2E)-tetradecenoyl-CoA + H+ + NADPH  (mitochondria)
   Genes: PECR or MECR
   Evidence: PMID 12654921

78. Acyl-CoA Oxidase, EC 1.3.3.6
   myristoyl-CoA + ubiquinone => (2E)-tetradecenoyl-CoA + ubiquinol  (mitochondria)
   Genes: ACOX3 or ACOX1
   Evidence: PMID 17603022, 1774065, 3597357, 6240978, 7876265

79. Fatty Acid Beta Oxidation (C14->C12), Mitochondrial
   CoA + FAD + H2O + myristoyl-CoA + NAD+ => acetyl-CoA + FADH2 + H+ + lauroyl-CoA + NADH  (mitochondria)
   Genes: ACADVL and HADHA and HADHB
   Evidence: PMID 20195903, 20490924

80. Trans-Dodec-2-Enoyl Coenzyme A Reductase, EC 1.3.1.38
   lauroyl-CoA + NADP+ <=> (2E)-dodecenoyl-CoA + H+ + NADPH  (mitochondria)
   Genes: PECR or MECR
   Evidence: PMID 12654921

81. Acyl-CoA Oxidase, EC 1.3.3.6
   lauroyl-CoA + ubiquinone => (2E)-dodecenoyl-CoA + ubiquinol  (mitochondria)
   Genes: ACOX3 or ACOX1
   Evidence: PMID 17603022, 1774065, 3597357, 6240978, 7876265

82. Fatty Acid Beta Oxidation (C12->C10), Mitochondrial
   CoA + FAD + H2O + lauroyl-CoA + NAD+ => acetyl-CoA + decanoyl-CoA + FADH2 + H+ + NADH  (mitochondria)
   Genes: ACADM and ECHS1 and HADH and ACAA2
   Evidence: PMID 20195903, 20490924

83. Trans-Dec-2-Enoyl Coenzyme A Reductase, EC 1.3.1.38
   decanoyl-CoA + NADP+ <=> (2E)-decenoyl-CoA + H+ + NADPH  (mitochondria)
   Genes: PECR or MECR
   Evidence: PMID 12654921

84. Fatty Acid Beta Oxidation (C10:1->C8), Mitochondrial
   (2E)-decenoyl-CoA + CoA + H2O + NAD+ => acetyl-CoA + H+ + NADH + octanoyl-CoA  (mitochondria)
   Genes: ECHS1 and HADH and ACAA2
   Evidence: PMID 20195903, 20490924

85. Acyl-CoA Oxidase, EC 1.3.3.6
   decanoyl-CoA + ubiquinone => (2E)-decenoyl-CoA + ubiquinol  (mitochondria)
   Genes: ACOX3 or ACOX1
   Evidence: PMID 17603022, 1774065, 3597357, 6240978, 7876265

86. Fatty Acid Beta Oxidation (C10->Ohc10), Mitochondrial
   decanoyl-CoA + FAD + H2O => (S)-hydroxydecanoyl-CoA + FADH2  (mitochondria)
   Genes: ACADM and ECHS1
   Evidence: PMID 1730577, 1912723, 7318031

87. Transport of (S)-3-Hydroxydecanoyl Coenzyme A from Mitochondria into the Cytosol
   (S)-hydroxydecanoyl-CoA [mitochondria] <=> (S)-hydroxydecanoyl-CoA [cytosol]
   Genes: DBI
   Evidence: PMID 20511713, 11859412, 16908521, 8001684

88. Production of 3-Ohdecanoylcarnitinec
   L-carnitine + (S)-hydroxydecanoyl-CoA <=> CoA + 3-Hydroxydecanoylcarnitine  (cytosol)
   Genes: CPT1A or CPT1B

89. Fatty Acid Beta Oxidation (C10->C8), Mitochondrial
   CoA + decanoyl-CoA + FAD + H2O + NAD+ => acetyl-CoA + FADH2 + H+ + NADH + octanoyl-CoA  (mitochondria)
   Genes: ACADM and ECHS1 and HADH and ACAA2
   Evidence: PMID 20195903, 20490924

90. Fatty Acid Beta Oxidation (C12->Ohc12), Mitochondrial
   FAD + H2O + lauroyl-CoA => (S)-3-hydroxydodecanoyl-CoA + FADH2  (mitochondria)
   Genes: ACADM and ECHS1
   Evidence: PMID 1730577

91. Transport of (S)-3-Hydroxydodecanoyl Coenzyme A from Mitochondria into the Cytosol
   (S)-3-hydroxydodecanoyl-CoA [mitochondria] <=> (S)-3-hydroxydodecanoyl-CoA [cytosol]
   Genes: DBI
   Evidence: PMID 20511713, 11859412, 16908521, 8001684

92. Production of 3-Ohdodecanoylcarnitinec
   L-carnitine + (S)-3-hydroxydodecanoyl-CoA <=> CoA + 3-Hydroxydodecanoylcarnitine  (cytosol)
   Genes: CPT1A or CPT1B

93. Fatty Acid Beta Oxidation (C14->C14Oh), Mitochondrial
   FAD + H2O + myristoyl-CoA => (S)-3-hydroxytetradecanoyl-CoA + FADH2  (mitochondria)
   Genes: ACADVL and HADHA
   Evidence: PMID 11427448

94. Transport of (S)-3-Hydroxytetradecanoyl Coenzyme A from Mitochondria into the Cytosol
   (S)-3-hydroxytetradecanoyl-CoA [mitochondria] <=> (S)-3-hydroxytetradecanoyl-CoA [cytosol]
   Genes: DBI
   Evidence: PMID 20511713, 11859412, 16908521, 8001684

95. Production of 3-Hydroxytetradecanoylcarnitine
   L-carnitine + (S)-3-hydroxytetradecanoyl-CoA <=> CoA + 3-Hydroxy-Tetradecanoyl Carnitine  (cytosol)
   Genes: CPT1A or CPT1B

96. Fatty Acid Beta Oxidation (C16->C16Oh), Mitochondrial
   FAD + H2O + palmitoyl-CoA => FADH2 + 3-Hydroxyhexadecanoyl Coenzyme A  (mitochondria)
   Genes: ACADVL and HADHA
   Evidence: PMID 9510849

97. Transport of 3-Hydroxyhexadecanoylcoa from Mitochondria into the Cytosol
   3-Hydroxyhexadecanoyl Coenzyme A [mitochondria] <=> 3-Hydroxyhexadecanoyl Coenzyme A [cytosol]
   Genes: DBI
   Evidence: PMID 20511713, 11859412, 16908521, 8001684

98. Production of 3-Hydroxyhexadecanoylcarnitinec
   L-carnitine + 3-Hydroxyhexadecanoyl Coenzyme A <=> CoA + 3-Hydroxyhexadecanoylcarnitine  (cytosol)
   Genes: CPT1A or CPT1B

99. Fatty Acid Beta Oxidation (C18->C18Oh), Mitochondrial
   FAD + H2O + stearoyl-CoA => FADH2 + (S)-3-Hydroxyoctadecanoyl Coenzyme A  (mitochondria)
   Genes: ACADVL and HADHA
   Evidence: PMID 11751554

100. Transport of (S)-3-Hydroxyoctadecanoyl Coenzyme A from Mitochondria into the Cytosol
   (S)-3-Hydroxyoctadecanoyl Coenzyme A [mitochondria] <=> (S)-3-Hydroxyoctadecanoyl Coenzyme A [cytosol]
   Genes: DBI
   Evidence: PMID 20511713, 11859412, 16908521, 8001684

101. Production of 3-Hydroxyoctadecanoylcarnitine
   L-carnitine + (S)-3-Hydroxyoctadecanoyl Coenzyme A <=> CoA + 3-Hydroxyoctadecanoyl Carnitine  (cytosol)
   Genes: CPT1A or CPT1B
   Evidence: PMID 7977144

102. Beta Oxidation of Fatty Acid, EC 4.2.1.74
   CoA + dihomo-gamma-linolenoyl-CoA + FAD + H2O + NAD+ => acetyl-CoA + FADH2 + gamma-linolenoyl-CoA + H+ + NADH  (mitochondria)
   Genes: ACADM or ACADS

103. Beta Oxidation of Fatty Acid, EC 4.2.1.74
   5 CoA + gamma-linolenoyl-CoA + 5 H2O + 5 NAD+ + 2 O2 => 5 acetyl-CoA + 5 H+ + 2 H2O2 + 5 NADH + octanoyl-CoA  (mitochondria)
   Genes: ACADM or ACADS

104. Fatty Acid Beta Oxidation (C18:3->C16:3), Mitochondrial
   CoA + FAD + gamma-linolenoyl-CoA + H2O + NAD+ => acetyl-CoA + FADH2 + H+ + NADH + 4,7,10-Hexadecatrienoyl Coenzyme A  (mitochondria)
   Genes: ACADVL and HADHA and HADHB
   Evidence: PMID 20195903, 20490924

105. Fatty Acid Beta Oxidation (C16:3->C16:4), Mitochondrial
   FAD + 4,7,10-Hexadecatrienoyl Coenzyme A => FADH2 + 2,4,7,10-Hexadecatetraenoyl Coenzyme A  (mitochondria)
   Genes: ACADVL

106. Fatty Acid Beta Oxidation (C16:4->C16:3), Mitochondrial
   H+ + NADPH + 2,4,7,10-Hexadecatetraenoyl Coenzyme A => NADP+ + 3,7,10-Hexadecatrienoyl Coenzyme A  (mitochondria)
   Genes: DECR1
   Evidence: PMID 7818482

107. Isomerization (C16:3), Mitochondrial
   3,7,10-Hexadecatrienoyl Coenzyme A => 2,7,10-Hexadecatrienoyl Coenzyme A  (mitochondria)
   Genes: ECI1

108. Fatty Acid Beta Oxidation (C16:3->C14:2), Mitochondrial
   CoA + H2O + NAD+ + 2,7,10-Hexadecatrienoyl Coenzyme A => acetyl-CoA + H+ + NADH + 5,8-Tetradecadienoyl Coenzyme A  (mitochondria)
   Genes: HADHA and HADHB
   Evidence: PMID 20195903, 20490924

109. Fatty Acid Beta Oxidation (C14:2->C12:2), Mitochondrial
   CoA + FAD + H2O + NAD+ + 5,8-Tetradecadienoyl Coenzyme A => acetyl-CoA + FADH2 + H+ + NADH + 3,6-Dodecadienoyl Coenzyme A  (mitochondria)
   Genes: ACADVL and HADHA and HADHB
   Evidence: PMID 20195903, 20490924

110. Isomerization (C12:2), Mitochondrial
   3,6-Dodecadienoyl Coenzyme A => 2,6-Dodecadienoyl Coenzyme A  (mitochondria)
   Genes: ECI1

111. Fatty Acid Beta Oxidation (C12:2->C10:1), Mitochondrial
   CoA + H2O + NAD+ + 2,6-Dodecadienoyl Coenzyme A => 4-cis-decenoyl-CoA + acetyl-CoA + H+ + NADH  (mitochondria)
   Genes: ECHS1 and HADH and ACAA2
   Evidence: PMID 20195903, 20490924

112. Acyl Coenzyme A Oxidase, EC 1.3.3.6
   4-cis-decenoyl-CoA + O2 => 2-trans-4-cis-decadienoyl-CoA + H2O2  (mitochondria)
   Genes: ACOX1
   Evidence: PMID 11356164, 7775433

113. Reduction (C10:2->C10:1), Mitochondrial
   2-trans-4-cis-decadienoyl-CoA + H+ + NADPH => NADP+ + trans-3-decenoyl-CoA  (mitochondria)
   Genes: DECR1
   Evidence: PMID 7818482

114. Beta Oxidation Fatty Acid, EC 4.2.1.74
   (8Z,11Z,14Z,17Z)-eicosatetraenoyl-CoA + CoA + FAD + H2O + NAD+ => (6Z,9Z,12Z,15Z)-octadecatetraenoyl-CoA + acetyl-CoA + FADH2 + H+ + NADH  (mitochondria)
   Genes: ACADM or ACADS

115. Beta Oxidation of Fatty Acid, EC 4.2.1.74
   (6Z,9Z,12Z,15Z)-octadecatetraenoyl-CoA + 5 CoA + FAD + 5 H2O + 5 NAD+ => 5 acetyl-CoA + FADH2 + 5 H+ + 5 NADH + octanoyl-CoA  (mitochondria)
   Genes: ACADM or ACADS

116. Fatty Acid Beta Oxidation (C18:4->C16:4), Mitochondrial
   (6Z,9Z,12Z,15Z)-octadecatetraenoyl-CoA + CoA + FAD + H2O + NAD+ => acetyl-CoA + FADH2 + H+ + NADH + 4,7,10,13-Hexadecatetraenoyl Coenzyme A  (mitochondria)
   Genes: ACADVL and HADHA and HADHB
   Evidence: PMID 20195903, 20490924

117. Fatty Acid Beta Oxidation (C16:4->C16:5), Mitochondrial
   FAD + 4,7,10,13-Hexadecatetraenoyl Coenzyme A => FADH2 + 2,4,7,10,13-Hexadecapentaenoyl Coenzyme A  (mitochondria)
   Genes: ACADVL

118. Fatty Acid Beta Oxidation (C16:5->C16:4), Mitochondrial
   H+ + NADPH + 2,4,7,10,13-Hexadecapentaenoyl Coenzyme A => NADP+ + 3,7,10,13-Hexadecatetraenoyl Coenzyme A  (mitochondria)
   Genes: DECR1
   Evidence: PMID 7818482

119. Isomerization (C16:4), Mitochondrial
   3,7,10,13-Hexadecatetraenoyl Coenzyme A => 2,7,10,13-Hexadecatetraenoyl Coenzyme A  (mitochondria)
   Genes: ECI1

120. Fatty Acid Beta Oxidation (C16:4->C14:3), Mitochondrial
   CoA + H2O + NAD+ + 2,7,10,13-Hexadecatetraenoyl Coenzyme A => acetyl-CoA + H+ + NADH + 5,8,11-Tetradecatrienoyl Coenzyme A  (mitochondria)
   Genes: HADHA and HADHB
   Evidence: PMID 20195903, 20490924

121. Beta Oxidation of Long Chain Fatty Acid, EC 4.2.1.74
   (7Z,10Z,13Z,16Z)-docosatetraenoyl-CoA + CoA + FAD + H2O + NAD+ => acetyl-CoA + arachidonyl-CoA + FADH2 + H+ + NADH  (mitochondria)
   Genes: ACADM or ACADS

122. Beta Oxidation of Long Chain Fatty Acid, EC 1.3.99.3
   arachidonyl-CoA + 9 CoA + 5 FAD + 9 H2O + 9 NAD+ => 10 acetyl-CoA + 5 FADH2 + 9 H+ + 9 NADH  (mitochondria)
   Genes: ACADM or ACADS
   Evidence: PMID 2565344, 3035565

123. Beta Oxidation of Long Chain Fatty Acid, EC 4.2.1.74
   (4Z,7Z,10Z,13Z,16Z)-docosapentaenoyl-CoA + CoA + H2O + NAD+ + O2 => (5Z,8Z,11Z,14Z,17Z)-eicosapentaenoyl-CoA + acetyl-CoA + H+ + H2O2 + NADH  (mitochondria)
   Genes: ACADM or ACADS

124. Beta Oxidation of Fatty Acid, EC 4.2.1.74
   (5Z,8Z,11Z,14Z,17Z)-eicosapentaenoyl-CoA + CoA + H2O + NAD+ => (6Z,9Z,12Z,15Z)-octadecatetraenoyl-CoA + acetyl-CoA + H+ + NADH  (mitochondria)
   Genes: ACADM or ACADS

125. Beta Oxidation of Long Chain Fatty Acid, EC 4.2.1.74
   (4Z,7Z,10Z,13Z,16Z,19Z)-docosahexaenoyl-CoA + CoA + H2O + NAD+ => (5Z,8Z,11Z,14Z,17Z)-eicosapentaenoyl-CoA + acetyl-CoA + H+ + NADH  (mitochondria)
   Genes: ACADM or ACADS
   Evidence: PMID 2565344, 3035565

126. Beta Oxidation of Long Chain Fatty Acid, EC 4.2.1.74
   (15Z)-tetracosenoyl-CoA + 3 CoA + 3 H2O + 3 NAD+ + 3 O2 => 3 acetyl-CoA + 3 H+ + 3 H2O2 + 3 NADH + oleoyl-CoA  (peroxisome)
   Genes: (ACAA1 and HSD17B4 and ACOX1) or (ACAA1 and EHHADH and ACOX1)

127. Acetyl Coenzyme A C-Acyltransferase, EC 2.3.1.16
   3-oxo-all-cis-6,9,12,15,18-tetracosapentaenoyl-CoA + CoA + 2 H+ <=> acetyl-CoA + (7Z,10Z,13Z,16Z)-docosatetraenoyl-CoA  (peroxisome)
   Genes: ACAA1
   Evidence: PMID 11734209

128. Beta Oxidation of Long Chain Fatty Acid, EC 4.2.1.74
   CoA + H2O + NAD+ + O2 + (7Z,10Z,13Z,16Z)-docosatetraenoyl-CoA => acetyl-CoA + arachidonyl-CoA + H+ + H2O2 + NADH  (peroxisome)
   Genes: (ACAA1 and HSD17B4 and ACOX1) or (ACAA1 and EHHADH and ACOX1)

129. Palmitoyl Coenzyme A:L-Carnitine O-Palmitoyltransferase, EC 2.3.1.21
   arachidonyl-CoA + L-carnitine => CoA + arachidonyl-carnitine  (peroxisome)
   Genes: CPT1A and CPT2
   Evidence: PMID 1735445, 1988962, 2355017, 6361812, 7892212

Subsystem: Fatty acid oxidation